Fatty acid biosynthesis in Symbiobacterium thermophilum (strain T / IAM 14863)
Subsystem of Path2Models BMID000000140918, a genome-scale metabolic model of Symbiobacterium thermophilum (strain T / IAM 14863). It holds 44 reactions and 22 genes.
The model assigns no subsystems; reactions are grouped by the KEGG pathway of their KEGG reaction, so a group may be only a fragment of its pathway. Arrows are two-way because the pipeline did not curate directions.

1. R07765 (MNXR1839_i), EC 1.3.1.93
   H(+) + NADH(2-) + (2E)-Octadecenoyl-[acp] <=> Octadecanoyl-[acyl-carrier protein] + NAD(+)  (intracellular)
   Genes: STH2927

2. Hexadecanoyl-[acyl-carrier protein]:malonyl-CoA C-acyltransferase(decarboxylating, oxoacyl- and enoyl-reducing) (MNXR1835_i), EC 1.3.1.9, 2.3.1.86
   H(+) + NADH(2-) + trans-Hexadec-2-enoyl-[acp] <=> NAD(+) + palmitoyl-[acyl-carrier protein]  (intracellular)
   Genes: STH2927

3. R07762 (MNXR36453_i), EC 2.3.1.179, 2.3.1.199, 2.3.1.41
   CO(2) + 3-Oxostearoyl-[acp] + holo-[acyl-carrier protein] <=> carboxyacetyl-[acyl-carrier protein] + palmitoyl-[acyl-carrier protein]  (intracellular)
   Genes: STH960

4. Hexadecanoyl-[acyl-carrier protein:malonyl-CoA C-acyltransferase(decarboxylating, oxoacyl- and enoyl-reducing and thioester-hydrolysing) (MNXR1836_i), EC 1.3.1.10, 2.3.1.85
   H(+) + trans-Hexadec-2-enoyl-[acp] + NADPH <=> NADP(+) + palmitoyl-[acyl-carrier protein]  (intracellular)
   Genes: STH2927

5. R07763 (MNXR192_i), EC 1.1.1.100
   H(+) + 3-Oxostearoyl-[acp] + NADPH <=> 3-Hydroxyoctadecanoyl-[acp] + NADP(+)  (intracellular)
   Genes: STH1451 or STH1990 or STH577 or STH805 or STH968

6. R07764 (MNXR148_i), EC 4.2.1.134
   H2O + (2E)-Octadecenoyl-[acp] <=> 3-Hydroxyoctadecanoyl-[acp]  (intracellular)
   Genes: STH117

7. (3R)-3-Hydroxypalmitoyl-[acyl-carrier-protein]:NADP+ oxidoreductase (MNXR190_i), EC 1.1.1.100, 2.3.1.85, 2.3.1.86
   H(+) + 3-oxopalmitoyl-[acyl-carrier protein] + NADPH <=> (3R)-3-Hydroxypalmitoyl-[acyl-carrier protein] + NADP(+)  (intracellular)
   Genes: STH1451 or STH1990 or STH577 or STH805 or STH968

8. (3R)-3-Hydroxypalmitoyl-[acyl-carrier-protein] hydro-lyase (MNXR146_i), EC 2.3.1.85, 2.3.1.86, 4.2.1.59, 4.2.1.61
   H2O + trans-Hexadec-2-enoyl-[acp] <=> (3R)-3-Hydroxypalmitoyl-[acyl-carrier protein]  (intracellular)
   Genes: STH117

9. (3R)-3-Hydroxytetradecanoyl-[acyl-carrier-protein]:NADP+ oxidoreductase (MNXR188_i), EC 1.1.1.100, 2.3.1.85, 2.3.1.86
   H(+) + 3-Oxotetradecanoyl-[acp] + NADPH <=> (3R)-3-Hydroxytetradecanoyl-[acyl-carrier protein] + NADP(+)  (intracellular)
   Genes: STH1451 or STH1990 or STH577 or STH805 or STH968

10. (3R)-3-Hydroxypalmitoyl-[acyl-carrier-protein] hydro-lyase (MNXR144_i), EC 2.3.1.85, 2.3.1.86, 4.2.1.59, 4.2.1.61
   H2O + trans-Tetradec-2-enoyl-[acp] <=> (3R)-3-Hydroxytetradecanoyl-[acyl-carrier protein]  (intracellular)
   Genes: STH117

11. (3R)-3-Hydroxydodecanoyl-[acyl-carrier-protein]:NADP+ oxidoreductase (MNXR186_i), EC 1.1.1.100, 2.3.1.85, 2.3.1.86
   H(+) + 3-Oxododecanoyl-[acp] + NADPH <=> (R)-3-Hydroxydodecanoyl-[acp] + NADP(+)  (intracellular)
   Genes: STH1451 or STH1990 or STH577 or STH805 or STH968

12. (3R)-3-Hydroxybutanoyl-[acyl-carrier-protein] hydro-lyase (MNXR142_i), EC 2.3.1.85, 2.3.1.86, 4.2.1.58, 4.2.1.59, 4.2.1.60, 4.2.1.61
   H2O + trans-Dodec-2-enoyl-[acp] <=> (R)-3-Hydroxydodecanoyl-[acp]  (intracellular)
   Genes: STH117

13. (3R)-3-Hydroxydecanoyl-[acyl-carrier-protein]:NADP+ oxidoreductase (MNXR185_i), EC 1.1.1.100, 2.3.1.85, 2.3.1.86
   H(+) + 3-Oxodecanoyl-[acp] + NADPH <=> (3R)-3-Hydroxydecanoyl-[acyl-carrier protein] + NADP(+)  (intracellular)
   Genes: STH1451 or STH1990 or STH577 or STH805 or STH968

14. (3R)-3-Hydroxybutanoyl-[acyl-carrier-protein] hydro-lyase (MNXR141_i), EC 2.3.1.85, 2.3.1.86, 4.2.1.58, 4.2.1.59, 4.2.1.60, 4.2.1.61
   H2O + trans-Dec-2-enoyl-[acp] <=> (3R)-3-Hydroxydecanoyl-[acyl-carrier protein]  (intracellular)
   Genes: STH117

15. (3R)-3-Hydroxyoctanoyl-[acyl-carrier-protein]:NADP+ oxidoreductase (MNXR196_i), EC 1.1.1.100, 2.3.1.85, 2.3.1.86
   H(+) + 3-Oxooctanoyl-[acp] + NADPH <=> (3R)-3-Hydroxyoctanoyl-[acyl-carrier protein] + NADP(+)  (intracellular)
   Genes: STH1451 or STH1990 or STH577 or STH805 or STH968

16. (3R)-3-Hydroxybutanoyl-[acyl-carrier-protein] hydro-lyase (MNXR152_i), EC 2.3.1.85, 2.3.1.86, 4.2.1.58, 4.2.1.59, 4.2.1.61
   H2O + trans-Oct-2-enoyl-[acp] <=> (3R)-3-Hydroxyoctanoyl-[acyl-carrier protein]  (intracellular)
   Genes: STH117

17. (3R)-3-Hydroxyhexanoyl-[acyl-carrier-protein]:NADP+ oxidoreductase (MNXR195_i), EC 1.1.1.100, 2.3.1.85, 2.3.1.86
   H(+) + 3-Oxohexanoyl-[acp] + NADPH <=> (R)-3-Hydroxyhexanoyl-[acp] + NADP(+)  (intracellular)
   Genes: STH1451 or STH1990 or STH577 or STH805 or STH968

18. (3R)-3-Hydroxybutanoyl-[acyl-carrier-protein] hydro-lyase (MNXR151_i), EC 2.3.1.85, 2.3.1.86, 4.2.1.58, 4.2.1.59
   H2O + trans-Hex-2-enoyl-[acp] <=> (R)-3-Hydroxyhexanoyl-[acp]  (intracellular)
   Genes: STH117

19. (3R)-3-Hydroxybutanoyl-[acyl-carrier protein]:NADP+ oxidoreductase (MNXR15709_i), EC 1.1.1.100, 2.3.1.85, 2.3.1.86
   H(+) + acetoacetyl-[acyl-carrier protein] + NADPH <=> NADP(+) + (3R)-3-Hydroxybutanoyl-[acyl-carrier protein]  (intracellular)
   Genes: STH1451 or STH1990 or STH577 or STH805 or STH968

20. (3R)-3-Hydroxybutanoyl-[acyl-carrier-protein] hydro-lyase (MNXR7646_i), EC 4.2.1.58, 4.2.1.59
   H2O + But-2-enoyl-[acyl-carrier protein] <=> (3R)-3-Hydroxybutanoyl-[acyl-carrier protein]  (intracellular)
   Genes: STH117

21. Tetradecanoyl-[acyl-carrier protein]:malonyl-CoA C-acyltransferase(decarboxylating, oxoacyl- and enoyl-reducing and thioester-hydrolysing) (MNXR1832_i), EC 1.3.1.10, 2.3.1.85
   H(+) + trans-Tetradec-2-enoyl-[acp] + NADPH <=> NADP(+) + myristoyl-[acyl-carrier protein]  (intracellular)
   Genes: STH2927

22. Tetradecanoyl-[acyl-carrier protein]:malonyl-[acyl-carrier-protein] C-acyltransferase (decarboxylating) (MNXR36129_i), EC 2.3.1.179, 2.3.1.180, 2.3.1.41, 2.3.1.85, 2.3.1.86
   CO(2) + 3-oxopalmitoyl-[acyl-carrier protein] + holo-[acyl-carrier protein] <=> carboxyacetyl-[acyl-carrier protein] + myristoyl-[acyl-carrier protein]  (intracellular)
   Genes: STH960

23. Acyl-[acyl-carrier-protein]:malonyl-[acyl-carrier-protein] C-acyltransferase (decarboxylating) (MNXR36022_i), EC 2.3.1.179, 2.3.1.180, 2.3.1.41, 2.3.1.85, 2.3.1.86
   acetyl-[acyl-carrier protein] + carboxyacetyl-[acyl-carrier protein] <=> acetoacetyl-[acyl-carrier protein] + CO(2) + holo-[acyl-carrier protein]  (intracellular)
   Genes: STH1448 or STH2191 or STH808 or STH960

24. acetyl-CoA:[acyl-carrier-protein] S-acetyltransferase (MNXR35617_i), EC 2.3.1.179, 2.3.1.180, 2.3.1.38, 2.3.1.41, 2.3.1.85, 2.3.1.86
   CoA + acetyl-[acyl-carrier protein] <=> acetyl-CoA(4-) + holo-[acyl-carrier protein]  (intracellular)
   Genes: STH1448 or STH2191 or STH808 or MetaCyc_GJMM_2265_MONOMER

25. dodecanoyl-[acyl-carrier-protein]:malonyl-[acyl-carrier-protein] C-acyltransferase (decarboxylating) (MNXR54913_i), EC 2.3.1.179, 2.3.1.180, 2.3.1.41, 2.3.1.85, 2.3.1.86
   CO(2) + 3-Oxotetradecanoyl-[acp] + holo-[acyl-carrier protein] <=> carboxyacetyl-[acyl-carrier protein] + a dodecanoyl-[acp]  (intracellular)
   Genes: STH960

26. Dodecanoyl-[acyl-carrier protein]:malonyl-CoA C-acyltransferase(decarboxylating, oxoacyl- and enoyl-reducing) (MNXR55308_i), EC 1.3.1.9, 2.3.1.86
   H(+) + NADH(2-) + trans-Dodec-2-enoyl-[acp] <=> a dodecanoyl-[acp] + NAD(+)  (intracellular)
   Genes: STH2927

27. Dodecanoyl-[acyl-carrier protein]: malonyl-CoA C-acyltransferase(decarboxylating, oxoacyl- and enoyl-reducing and thioester-hydrolysing) (MNXR55309_i), EC 1.3.1.10, 2.3.1.85
   H(+) + trans-Dodec-2-enoyl-[acp] + NADPH <=> NADP(+) + a dodecanoyl-[acp]  (intracellular)
   Genes: STH2927

28. Dodecanoyl-[acyl-carrier-protein] hydrolase (MNXR36855_i), EC 3.1.2.14, 3.1.2.21
   H2O + a dodecanoyl-[acp] <=> H(+) + laurate + holo-[acyl-carrier protein]  (intracellular)

29. Decanoyl-[acyl-carrier protein]:malonyl-[acyl-carrier-protein] C-acyltransferase (decarboxylating) (MNXR36128_i), EC 2.3.1.179, 2.3.1.180, 2.3.1.41, 2.3.1.85, 2.3.1.86
   CO(2) + 3-Oxododecanoyl-[acp] + holo-[acyl-carrier protein] <=> decanoyl-[acyl-carrier protein] + carboxyacetyl-[acyl-carrier protein]  (intracellular)
   Genes: STH960

30. Decanoyl-[acyl-carrier protein]:malonyl-CoA C-acyltransferase(decarboxylating, oxoacyl- and enoyl-reducing) (MNXR1825_i), EC 1.3.1.9, 2.3.1.86
   H(+) + NADH(2-) + trans-Dec-2-enoyl-[acp] <=> decanoyl-[acyl-carrier protein] + NAD(+)  (intracellular)
   Genes: STH2927

31. Decanoyl-[acyl-carrier protein]:malonyl-CoA C-acyltransferase(decarboxylating, oxoacyl- and enoyl-reducing and thioester-hydrolysing) (MNXR1826_i), EC 1.3.1.10, 2.3.1.85
   H(+) + trans-Dec-2-enoyl-[acp] + NADPH <=> decanoyl-[acyl-carrier protein] + NADP(+)  (intracellular)
   Genes: STH2927

32. Octanoyl-[acyl-carrier protein]:malonyl-CoA C-acyltransferase(decarboxylating, oxoacyl- and enoyl-reducing and thioester-hydrolysing) (MNXR1848_i), EC 1.3.1.10, 2.3.1.85
   H(+) + trans-Oct-2-enoyl-[acp] + NADPH <=> NADP(+) + octanoyl-[acyl-carrier protein]  (intracellular)
   Genes: STH2927

33. Hexanoyl-[acyl-carrier protein]:oxoacyl- and enoyl-reducing and thioester-hydrolysing) (MNXR1846_i), EC 1.3.1.10, 2.3.1.85
   H(+) + trans-Hex-2-enoyl-[acp] + NADPH <=> Hexanoyl-[acp] + NADP(+)  (intracellular)
   Genes: STH2927

34. hexanoyl-[acyl-carrier protein]:malonyl-[acyl-carrier-protein] C-acyltransferase (decarboxylating) (MNXR36126_i), EC 2.3.1.179, 2.3.1.180, 2.3.1.41, 2.3.1.85, 2.3.1.86
   CO(2) + 3-Oxooctanoyl-[acp] + holo-[acyl-carrier protein] <=> carboxyacetyl-[acyl-carrier protein] + Hexanoyl-[acp]  (intracellular)
   Genes: STH960

35. Hexanoyl-[acyl-carrier protein]:malonyl-CoA C-acyltransferase(decarboxylating, oxoacyl- and enoyl-reducing) (MNXR1845_i), EC 1.3.1.9, 2.3.1.86
   H(+) + NADH(2-) + trans-Hex-2-enoyl-[acp] <=> Hexanoyl-[acp] + NAD(+)  (intracellular)
   Genes: STH2927

36. Tetradecanoyl-[acyl-carrier protein]:malonyl-CoA C-acyltransferase(decarboxylating, oxoacyl- and enoyl-reducing) (MNXR1831_i), EC 1.3.1.9, 2.3.1.86
   H(+) + NADH(2-) + trans-Tetradec-2-enoyl-[acp] <=> myristoyl-[acyl-carrier protein] + NAD(+)  (intracellular)
   Genes: STH2927

37. Octanoyl-[acyl-carrier protein]:malonyl-CoA C-acyltransferase(decarboxylating, oxoacyl- and enoyl-reducing) (MNXR1847_i), EC 1.3.1.9, 2.3.1.86
   H(+) + NADH(2-) + trans-Oct-2-enoyl-[acp] <=> NAD(+) + octanoyl-[acyl-carrier protein]  (intracellular)
   Genes: STH2927

38. Butyryl-[acyl-carrier protein]:malonyl-CoA C-acyltransferase(decarboxylating, oxoacyl- and enoyl-reducing) (MNXR1843_i), EC 1.3.1.9, 2.3.1.86
   H(+) + NADH(2-) + But-2-enoyl-[acyl-carrier protein] <=> Butyryl-[acp] + NAD(+)  (intracellular)
   Genes: STH2927

39. butyryl-[acyl-carrier protein]:malonyl-[acyl-carrier-protein] C-acyltransferase (decarboxylating) (MNXR36125_i), EC 2.3.1.179, 2.3.1.180, 2.3.1.41, 2.3.1.85, 2.3.1.86
   CO(2) + 3-Oxohexanoyl-[acp] + holo-[acyl-carrier protein] <=> carboxyacetyl-[acyl-carrier protein] + Butyryl-[acp]  (intracellular)
   Genes: STH960

40. Butyryl-[acyl-carrier protein]:malonyl-CoA C-acyltransferase(decarboxylating, oxoacyl- and enoyl-reducing and thioester-hydrolysing) (MNXR1844_i), EC 1.3.1.10
   H(+) + But-2-enoyl-[acyl-carrier protein] + NADPH <=> Butyryl-[acp] + NADP(+)  (intracellular)
   Genes: STH2927

41. Octanoyl-[acyl-carrier protein]:malonyl-[acyl-carrier-protein] C-acyltransferase (decarboxylating) (MNXR36127_i), EC 2.3.1.179, 2.3.1.180, 2.3.1.41, 2.3.1.85, 2.3.1.86
   CO(2) + 3-Oxodecanoyl-[acp] + holo-[acyl-carrier protein] <=> carboxyacetyl-[acyl-carrier protein] + octanoyl-[acyl-carrier protein]  (intracellular)
   Genes: STH960

42. Malonyl-CoA:[acyl-carrier-protein] S-malonyltransferase (MNXR35619_i), EC 2.3.1.0, 2.3.1.39, 2.3.1.85, 2.3.1.86
   CoA + carboxyacetyl-[acyl-carrier protein] <=> malonyl-CoA(5-) + holo-[acyl-carrier protein]  (intracellular)
   Genes: STH1450

43. Acetyl-CoA:carbon-dioxide ligase (ADP-forming) (MNXR358_i), EC 6.4.1.2
   H(+) + malonyl-CoA(5-) + ADP + phosphate <=> acetyl-CoA(4-) + ATP + bicarbonate  (intracellular)
   Genes: STH1190 or STH1191 or STH1572

44. Palmitate:CoA ligase (AMP-forming) (MNXR2003_i), EC 6.2.1.12, 6.2.1.3
   diphosphate(3-) + AMP + palmitoyl-CoA <=> palmitate + CoA + ATP  (intracellular)
   Genes: STH3016 or STH619 or STH704 or MetaCyc_GJMM_663_MONOMER or MetaCyc_GJMM_857_MONOMER or MetaCyc_GJMM_3115_MONOMER

Genes: STH2927, STH117, STH960, STH1451, STH1990, STH577, STH805, STH968, STH1448, STH2191, STH808, MetaCyc_GJMM_2265_MONOMER, STH1450, STH3016, STH619, STH704, MetaCyc_GJMM_663_MONOMER, MetaCyc_GJMM_857_MONOMER, MetaCyc_GJMM_3115_MONOMER, STH1190, STH1191, STH1572